Folate metabolism in Streptococcus pneumoniae SPN021198
Subsystem of AGORA2 Streptococcus pneumoniae SPN021198, a genome-scale metabolic model of Streptococcus pneumoniae SPN021198, version 2.01. It holds 23 reactions and 17 genes.

1. 4-amino-4-deoxychorismate synthase, EC 2.6.1.85
   chorismate + L-glutamine => 4-amino-4-deoxychorismate + L-glutamate  (cytosol)
   Genes: 869308.3.1348_22.peg or 869308.3.255_21.peg
   MetaNetX MNXR30623

2. 4-aminobenzoate synthase, EC 4.1.3.38
   4-amino-4-deoxychorismate => 4-Aminobenzoate + H+ + Pyruvate  (cytosol)
   Genes: 869308.3.1348_22.peg
   MetaNetX MNXR467

3. dihydropteroate synthase, EC 2.5.1.15
   2-Amino-4-hydroxy-6-hydroxymethyl-7,8-dihydropteridine + 4-Aminobenzoate => Dihydropteroate + H2O  (cytosol)
   Genes: SPN021198_RS08650
   MetaNetX MNXR1587

4. dihydrofolate synthase, EC 6.3.2.12
   ATP + Dihydropteroate + L-glutamate => ADP + 7,8-Dihydrofolate + H+ + phosphate  (cytosol)
   Genes: 869308.3.1683_11_19.peg or 869308.3.1775_11_19.peg
   MetaNetX MNXR32670

5. dihydrofolate reductase, EC 1.5.1.3
   7,8-Dihydrofolate + NADP+ <=> Folate + NADPH  (cytosol)
   Genes: SPN021198_RS02900
   MetaNetX MNXR2269

6. Dihydrofolate Reductase, EC 1.5.1.3
   7,8-Dihydrofolate + H+ + NADPH <=> NADP+ + 5,6,7,8-Tetrahydrofolate  (cytosol)
   Genes: 869308.3.496_12.peg
   Rhea 15012; KEGG R00939; MetaNetX MNXR97401

7. TetrahydrofolateL-glutamate gamma-ligase (ADP-forming), EC 6.3.2.17
   ATP + L-glutamate + 5,6,7,8-Tetrahydrofolate => ADP + H+ + phosphate + Tetrahydrofolyl-[Glu](2)  (cytosol)
   Genes: 869308.3.1683_11_19.peg or 869308.3.1775_11_19.peg
   MetaNetX MNXR82872

8. Formate-Tetrahydrofolate Ligase, EC 6.3.2.17
   ATP + Formate + 5,6,7,8-Tetrahydrofolate => 10-Formyltetrahydrofolate + ADP + phosphate  (cytosol)
   Genes: SPN021198_RS04435
   MetaNetX MNXR2319

9. Folylpolyglutamate Synthetase (10Fthf), EC 6.3.2.17
   10-Formyltetrahydrofolate + ATP + 4 L-glutamate => 10-formyltetrahydrofolate-[Glu](5) + ADP + 3 H2O + H+ + phosphate  (cytosol)
   Genes: (SPN021198_RS09110 or SPN021198_RS08645) and (SPN021198_RS09110 or SPN021198_RS08645)
   MetaNetX MNXR81305

10. Methenyltetrahydrofolate Cyclohydrolase, EC 3.5.4.9
   H2O + 5,10-Methenyltetrahydrofolate <=> 10-Formyltetrahydrofolate + H+  (cytosol)
   Genes: SPN021198_RS04435 or (SPN021198_RS06375 and SPN021198_RS06375)
   Rhea 23703; KEGG R01655; MetaNetX MNXR101748

11. dihydropteroate synthase, EC 2.5.1.15
   2-Amino-4-hydroxy-6-hydroxymethyl-7,8-dihydropteridine diphosphate + 4-Aminobenzoate => Dihydropteroate + Diphosphate  (cytosol)
   Genes: 869308.3.1684.peg
   MetaNetX MNXR69004

12. Meso-diaminopimelate D-dehydrogenase, EC 1.4.1.16
   meso-2,6-Diaminoheptanedioate + H2O + NADP+ <=> H+ + L-2-Amino-6-oxopimelate + NADPH + Ammonium  (cytosol)
   Genes: 869308.3.103.peg
   MetaNetX MNXR93769

13. Dihydroneopterin triphosphate pyrophosphatase, EC 3.6.1.-
   7,8-dihydroneopterin 3-triphosphate(4-) + H2O => Dihydroneopterin monophosphate + H+ + Diphosphate  (cytosol)
   MetaNetX MNXR1717

14. Dihydroneopterin monophosphate dephosphorylase, EC 3.6.1.-
   Dihydroneopterin monophosphate + H2O => Dihydroneopterin + phosphate  (cytosol)
   MetaNetX MNXR1716

15. dihydroneopterin aldolase, EC 4.1.2.25
   Dihydroneopterin => 2-Amino-4-hydroxy-6-hydroxymethyl-7,8-dihydropteridine + glycolaldehyde  (cytosol)
   Genes: 869308.3.1681_7.peg
   MetaNetX MNXR1567

16. 2-amino-4-hydroxy-6-hydroxymethyldihydropteridine diphosphokinase, EC 2.7.6.3
   2-Amino-4-hydroxy-6-hydroxymethyl-7,8-dihydropteridine + ATP => 2-Amino-4-hydroxy-6-hydroxymethyl-7,8-dihydropteridine diphosphate + AMP + H+  (cytosol)
   Genes: 869308.3.1681_7.peg
   MetaNetX MNXR55638

17. 5-Formethyltetrahydrofolate Cyclo-Ligase, EC 6.3.3.2
   5-formyltetrahydrofolate(2-) + ATP => ADP + 5,10-Methenyltetrahydrofolate + phosphate  (cytosol)
   Genes: SPN021198_RS11045
   Rhea 10491; KEGG R02301; MetaNetX MNXR99668

18. Methylenetetrahydrofolate Dehydrogenase (NADP), EC 1.5.1.5
   5,10-Methylenetetrahydrofolate + NADP+ <=> 5,10-Methenyltetrahydrofolate + NADPH  (cytosol)
   Genes: SPN021198_RS06375 and SPN021198_RS06375
   Rhea 22815; KEGG R01220; MetaNetX MNXR101749

19. methylenetetrahydrofolate reductase NADPH2, EC 1.5.1.20
   5-Methyltetrahydrofolate + NADP+ <=> 2 H+ + 5,10-Methylenetetrahydrofolate + NADPH  (cytosol)
   Genes: SPN021198_RS07440
   MetaNetX MNXR3645

20. GTP 7, 8-8, 9-Dihydrolase, EC 3.5.4.16
   GTP + H2O => Formamidopyrimidine nucleoside triphosphate  (cytosol)
   Genes: SPN021198_RS08640
   MetaNetX MNXR2834

21. Formamidopyrimidine Nucleoside Triphosphate 7, 8-8, 9-Dihydrolase, EC 3.5.4.16
   Formamidopyrimidine nucleoside triphosphate + H2O => 2,5-Diaminopyrimidine nucleoside triphosphate + Formate + H+  (cytosol)
   Genes: SPN021198_RS08640
   MetaNetX MNXR85297

22. GTP 7, 8-8, 9-Dihydrolase, EC 3.5.4.16
   2,5-Diaminopyrimidine nucleoside triphosphate => 2,5-Diamino-6-(5-triphosphoryl-3,4-trihydroxy-2-oxopentyl)- amino-4-oxopyrimidine  (cytosol)
   Genes: SPN021198_RS08640
   MetaNetX MNXR74388

23. 2-Amino-4-Hydroxy-6- (Erythro-1, 2, 3-Trihydroxypropyl) Dihydropteridine Triphosphate 7, 8-8, 9-Dihydrolase, EC 3.5.4.16
   7,8-dihydroneopterin 3-triphosphate(4-) + H2O => 2,5-Diamino-6-(5-triphosphoryl-3,4-trihydroxy-2-oxopentyl)- amino-4-oxopyrimidine  (cytosol)
   Genes: SPN021198_RS08640
   MetaNetX MNXR74304

Genes: 869308.3.1348_22.peg, 869308.3.255_21.peg, 869308.3.103.peg, SPN021198_RS02900, 869308.3.496_12.peg, 869308.3.1683_11_19.peg, 869308.3.1775_11_19.peg, 869308.3.1681_7.peg, SPN021198_RS08650, 869308.3.1684.peg, SPN021198_RS09110, SPN021198_RS08645, SPN021198_RS11045, SPN021198_RS04435, SPN021198_RS07440, SPN021198_RS06375, SPN021198_RS08640